Glycine, serine and threonine metabolism in Salmonella enterica subsp. enterica serovar Typhi str. CT18
Subsystem of KBase model GCF_000195995.1, a genome-scale metabolic model of Salmonella enterica subsp. enterica serovar Typhi str. CT18. It holds 21 reactions and 30 genes.
The model file names no subsystems; reactions are grouped by the subsystem or pathway that their identifiers have in BiGG, VMH, KEGG or MetaCyc, so a group may be only a fragment of its pathway.

1. ATP:L-aspartate 4-phosphotransferase, EC 2.7.2.4
   ATP + L-Aspartate <-> ADP + 4-Phospho-L-aspartate  (cytosol)
   Genes: STY4416 and STY0002 and STY3768

2. L-Aspartate-4-semialdehyde:NADP+ oxidoreductase (phosphorylating), EC 1.2.1.11
   NADPH + H+ + 4-Phospho-L-aspartate -> NADP + Phosphate + L-Aspartate4-semialdehyde  (cytosol)
   Genes: STY4271

3. L-Homoserine:NAD+ oxidoreductase, EC 1.1.1.3
   NAD + L-Homoserine <-> NADH + H+ + L-Aspartate4-semialdehyde  (cytosol)
   Genes: STY0002 and STY3768

4. L-Homoserine:NADP+ oxidoreductase, EC 1.1.1.3
   NADP + L-Homoserine <-> NADPH + H+ + L-Aspartate4-semialdehyde  (cytosol)
   Genes: STY0002 and STY3768

5. ATP:(R)-glycerate 3-phosphotransferase, EC 2.7.1.31
   ATP + Glycerate <-> ADP + H+ + 3-Phosphoglycerate  (cytosol)
   Genes: STY2730 and STY3097 and STY0573

6. 3-Phospho-D-glycerate:NAD+ 2-oxidoreductase, EC 1.1.1.95
   NAD + 3-Phosphoglycerate <-> NADH + H+ + 3-Phosphonooxypyruvate  (cytosol)
   Genes: STY3218

7. 3-Phosphoserine:2-oxoglutarate aminotransferase, EC 2.6.1.52
   2-Oxoglutarate + phosphoserine <-> L-Glutamate + 3-Phosphonooxypyruvate  (cytosol)
   Genes: STY0977

8. ATP:L-homoserine O-phosphotransferase, EC 2.7.1.39
   ATP + L-Homoserine <-> ADP + H+ + O-Phospho-L-homoserine  (cytosol)
   Genes: STY0003

9. O-phospho-L-homoserine phosphate-lyase (adding water;L-threonine-forming), EC 4.2.3.1, 4.2.99.2
   H2O + O-Phospho-L-homoserine -> Phosphate + L-Threonine  (cytosol)
   Genes: STY0004

10. L-threonine ammonia-lyase (2-oxobutanoate-forming), EC 4.3.1.19
   L-Threonine -> NH3 + 2-Oxobutyrate  (cytosol)
   Genes: STY3427 or STY3652

11. L-Threonine:NAD+ oxidoreductase, EC 1.1.1.103
   NAD + L-Threonine <-> NADH + H+ + L-2-Amino-acetoacetate  (cytosol)
   Genes: STY4087

12. Acetyl-CoA:glycine C-acetyltransferase, EC 2.3.1.29
   Acetyl-CoA + Glycine <-> CoA + L-2-Amino-acetoacetate  (cytosol)
   Genes: STY4086

13. L-threonine acetaldehyde-lyase (glycine-forming), EC 4.1.2.5
   L-Threonine <-> Glycine + Acetaldehyde  (cytosol)
   Genes: STY0930

14. 5,10-Methylenetetrahydrofolate:glycine hydroxymethyltransferase, EC 2.1.2.1
   H2O + Glycine + 5-10-Methylenetetrahydrofolate <-> L-Serine + Tetrahydrofolate  (cytosol)
   Genes: STY3764 and STY2802

15. L-serine ammonia-lyase, EC 4.2.1.13, 4.3.1.17, 4.3.1.19
   L-Serine -> NH3 + Pyruvate  (cytosol)
   Genes: STY3110 and STY3422 and STY2430 and STY1956

16. L-serine hydro-lyase [adding 1-C-(indol-3-yl)glycerol 3-phosphate; L-tryptophan and glyceraldehyde-3-phosphate-forming], EC 4.2.1.20
   L-Serine + Indoleglycerol phosphate -> H2O + L-Tryptophan + Glyceraldehyde3-phosphate  (cytosol)
   Genes: STY1325 and STY1324

17. S-aminomethyldihydrolipoylprotein:(6S)-tetrahydrofolate aminomethyltransferase (ammonia-forming), EC 2.1.2.10
   Tetrahydrofolate + S-Aminomethyldihydrolipoylprotein -> NH3 + 5-10-Methylenetetrahydrofolate + Dihydrolipolprotein  (cytosol)
   Genes: STY3210 and STY3211

18. dihydrolipoylprotein:NAD+ oxidoreductase, EC 1.8.1.4
   NAD + Dihydrolipolprotein <-> NADH + H+ + Lipoylprotein  (cytosol)
   Genes: (STY3210 and STY3209) or STY3210

19. glycine:lipoylprotein oxidoreductase (decarboxylating and acceptor-aminomethylating), EC 1.4.4.2
   Glycine + H+ + Lipoylprotein -> CO2 + S-Aminomethyldihydrolipoylprotein  (cytosol)
   Genes: STY3209

20. O-phospho-L-serine phosphohydrolase, EC 3.1.3.3
   H2O + phosphoserine -> Phosphate + L-Serine  (cytosol)
   Genes: STY2431 and STY4925

21. D-serine ammonia-lyase, EC 4.3.1.18
   D-Serine -> NH3 + Pyruvate  (cytosol)
   Genes: STY3977